Path2Models BMID000000141370: Phenylpropanoid biosynthesis
Organism: Roseiflexus castenholzii (strain DSM 13941 / HLO8)
4 reactions and 5 genes.
The model assigns no subsystems; reactions are grouped by the KEGG pathway of their KEGG reaction, so a group may be only a fragment of its pathway. Arrows are two-way because the pipeline did not curate directions.

reaction | equation | compartment | EC | gene rule | PMID
S-Adenosyl-L-methionine:caffeoyl-CoA 3-O-methyltransferase | H(+) + S-adenosyl-L-homocysteine + feruloyl-CoA <-> S-adenosyl-L-methionine + caffeoyl-CoA | intracellular | 2.1.1.104 | Rcas_1933 | -
S-adenosyl-L-methionine:caffeoyl-CoA 3-O-methyltransferase | H(+) + S-adenosyl-L-homocysteine + sinapoyl-CoA(4-) <-> S-adenosyl-L-methionine + 5-hydroxy-feruloyl-CoA | intracellular | 2.1.1.104 | Rcas_1933 | -
beta-D-Glucosyl-2-coumarinate glucohydrolase | H2O + cis-beta-D-glucosyl-2-hydroxycinnamate <-> cis-2-coumarate + D-glucopyranose | intracellular | 3.2.1.21 | Rcas_0521 or Rcas_0901 or Rcas_0919 or Rcas_1932 | -
R04999 | H2O + coumarin <-> H(+) + cis-2-coumarate | intracellular | - | - | -